Erysipelotrichaceae bacterium 5_2_54FAA (cgj-tang/MAMBO_MCMC_run): NAD Metabolism
Organism: Erysipelotrichaceae bacterium
4 reactions and 4 genes.
The model file names no subsystems; reactions are grouped by the subsystem or pathway that their identifiers have in BiGG, VMH, KEGG or MetaCyc, so a group may be only a fragment of its pathway.

1. NAD synthase (glutamine-hydrolysing), EC 6.3.5.1
   ATP + Deamino-NAD+ + L-glutamine + H2O → AMP + L-glutamate(1-) + H+ + NAD+ + Diphosphate  (cytosol)
   Genes: 0000000.0.peg.2591 [g370]

2. Nicotinate D-ribonucleotide phosphohydrolase, EC 3.1.3.5
   H2O + Nicotinate D-ribonucleotide → Nicotinate D-ribonucleoside + phosphate  (cytosol)
   Genes: 0000000.0.peg.897 [g378]

3. nucleotide phosphatase, EC 2.4.2.1
   H+ + Nicotinate + alpha-D-Ribose 1-phosphate ⇌ Nicotinate D-ribonucleoside + phosphate  (cytosol)
   Genes: 0000000.0.peg.1551 [g197] or 0000000.0.peg.2247 [g198]

4. purine-nucleoside phosphorylase, EC 3.4.2.1
   phosphate + N-Ribosylnicotinamide ⇌ H+ + Nicotinamide + alpha-D-Ribose 1-phosphate  (cytosol)
   Genes: 0000000.0.peg.1551 [g197] or 0000000.0.peg.2247 [g198]